Valine, leucine and isoleucine degradation - Neorhizobium sp. NCHU2750
KEGG pathway nen00280
Organism: Neorhizobium sp. NCHU2750 (Prokaryotes > Bacteria > Alphaproteobacteria > Neorhizobium)
Genes are placed on KEGG's reference pathway by orthology. The organism may not use every step.
Class: Metabolism > Amino acid metabolism

[Propanoyl-CoA metabolism, propanoyl-CoA => succinyl-CoA (module M00741, complete in this genome)]
1) Propanoyl-CoA => (S)-Methylmalonyl-CoA. ATP + Propanoyl-CoA + HCO3- <=> ADP + Orthophosphate + (S)-Methylmalonyl-CoA (R01859, EC 6.4.1.3). Catalysed by propionyl-CoA carboxylase alpha subunit: pccA (NCHU2750_38040); propionyl-CoA carboxylase beta subunit: pccB (NCHU2750_38150); acetyl-CoA/propionyl-CoA/long-chain acyl-CoA carboxylase, biotin carboxylase, biotin carboxyl carrier protein: bccA (NCHU2750_50100).
2) (S)-Methylmalonyl-CoA <=> (R)-Methylmalonyl-CoA. (R)-Methylmalonyl-CoA <=> (S)-Methylmalonyl-CoA (R02765, EC 5.1.99.1). Catalysed by methylmalonyl-CoA/ethylmalonyl-CoA epimerase: NCHU2750_12890.
3) (R)-Methylmalonyl-CoA <=> Succinyl-CoA (R00833, EC 5.4.99.2). Catalysed by methylmalonyl-CoA mutase: mutB (NCHU2750_38010).

[Further reactions]
  L-Leucine <=> 4-Methyl-2-oxopentanoate. L-Leucine + 2-Oxoglutarate <=> 4-Methyl-2-oxopentanoate + L-Glutamate (R01090, EC 2.6.1.42). Catalysed by branched-chain amino acid aminotransferase: ilvE (NCHU2750_50800), ilvE (NCHU2750_07220).
  Enzyme N6-(dihydrolipoyl)lysine => Enzyme N6-(lipoyl)lysine. Enzyme N6-(dihydrolipoyl)lysine + NAD+ <=> Enzyme N6-(lipoyl)lysine + NADH + H+ (R07618, EC 1.8.1.4). Catalysed by dihydrolipoyl dehydrogenase: lpdA (NCHU2750_34150), lpdA (NCHU2750_19920).
  3-Methylbutanoyl-CoA => 3-Methylcrotonyl-CoA. 3-Methylbutanoyl-CoA + FAD <=> 3-Methylcrotonyl-CoA + FADH2 (R04095, EC 1.3.8.7). Catalysed by acyl-CoA dehydrogenase: NCHU2750_44860.
  (S)-2-Methylbutanoyl-CoA => 2-Methylbut-2-enoyl-CoA. (S)-2-Methylbutanoyl-CoA + Acceptor <=> 2-Methylbut-2-enoyl-CoA + Reduced acceptor (R03172, EC 1.3.8.7). Catalysed by acyl-CoA dehydrogenase: NCHU2750_44860.
  2-Methylbut-2-enoyl-CoA => (2S,3S)-3-Hydroxy-2-methylbutanoyl-CoA. (2S,3S)-3-Hydroxy-2-methylbutanoyl-CoA <=> 2-Methylbut-2-enoyl-CoA + H2O (R04204, EC 4.2.1.17). Catalysed by enoyl-CoA hydratase: paaF (NCHU2750_41130); 3-hydroxyacyl-CoA dehydrogenase / enoyl-CoA hydratase / 3-hydroxybutyryl-CoA epimerase: fadJ (NCHU2750_01420).
  (2S,3S)-3-Hydroxy-2-methylbutanoyl-CoA <=> 2-Methylacetoacetyl-CoA. (2S,3S)-3-Hydroxy-2-methylbutanoyl-CoA + NAD+ <=> 2-Methylacetoacetyl-CoA + NADH + H+ (R04203, EC 1.1.1.35). Catalysed by 3-hydroxyacyl-CoA dehydrogenase / enoyl-CoA hydratase / 3-hydroxybutyryl-CoA epimerase: fadJ.
  Acetyl-CoA <=> Acetoacetyl-CoA. 2 Acetyl-CoA <=> CoA + Acetoacetyl-CoA (R00238, EC 2.3.1.9). Catalysed by acetyl-CoA C-acetyltransferase: phbA (NCHU2750_01410), phbA (NCHU2750_35370).
  2-Methylpropanoyl-CoA => 2-Methylprop-2-enoyl-CoA. 2-Methylpropanoyl-CoA + Acceptor <=> 2-Methylprop-2-enoyl-CoA + Reduced acceptor (R02661, EC 1.3.8.7). Catalysed by acyl-CoA dehydrogenase: NCHU2750_44860.
  2-Methylprop-2-enoyl-CoA => (S)-3-Hydroxyisobutyryl-CoA. 2-Methylprop-2-enoyl-CoA + H2O <=> (S)-3-Hydroxyisobutyryl-CoA (R04224, EC 4.2.1.17). Catalysed by enoyl-CoA hydratase: paaF; 3-hydroxyacyl-CoA dehydrogenase / enoyl-CoA hydratase / 3-hydroxybutyryl-CoA epimerase: fadJ.
  (S)-3-Hydroxyisobutyrate <=> (S)-Methylmalonate semialdehyde. (S)-3-Hydroxyisobutyrate + NAD+ <=> (S)-Methylmalonate semialdehyde + NADH + H+ (R05066, EC 1.1.1.31). Catalysed by 3-hydroxyisobutyrate dehydrogenase: mmsB (NCHU2750_44730), mmsB (NCHU2750_48510), mmsB (NCHU2750_16880), NCHU2750_39990.
  (S)-Methylmalonate semialdehyde => Methylmalonate. (S)-Methylmalonate semialdehyde + NAD+ + H2O <=> Methylmalonate + NADH + H+ (R03869, EC 1.2.1.3). Catalysed by aldehyde dehydrogenase (NAD+): NCHU2750_41300, NCHU2750_26360.
  3-Methylcrotonyl-CoA <=> 3-Hydroxyisovaleryl-CoA. 3-Hydroxyisovaleryl-CoA <=> 3-Methylcrotonyl-CoA + H2O (R04137, EC 4.2.1.17). Catalysed by enoyl-CoA hydratase: paaF; 3-hydroxyacyl-CoA dehydrogenase / enoyl-CoA hydratase / 3-hydroxybutyryl-CoA epimerase: fadJ.
  Acetoacetate => Acetoacetyl-CoA. ATP + Acetoacetate + CoA <=> AMP + Diphosphate + Acetoacetyl-CoA (R01357, EC 6.2.1.16). Catalysed by acetoacetyl-CoA synthetase: acsA (NCHU2750_03220).
  L-Valine <=> 3-Methyl-2-oxobutanoic acid. L-Valine + 2-Oxoglutarate <=> 3-Methyl-2-oxobutanoic acid + L-Glutamate (R01214, EC 2.6.1.42). Catalysed by branched-chain amino acid aminotransferase: ilvE.
  2-Methyl-3-oxopropanoate => Propanoyl-CoA. 2-Methyl-3-oxopropanoate + CoA + NAD+ <=> Propanoyl-CoA + CO2 + NADH + H+ (R00922, EC 1.2.1.27). Catalysed by malonate-semialdehyde dehydrogenase (acetylating) / methylmalonate-semialdehyde dehydrogenase: mmsA (NCHU2750_03320).
  L-Isoleucine <=> (S)-3-Methyl-2-oxopentanoic acid. L-Isoleucine + 2-Oxoglutarate <=> (S)-3-Methyl-2-oxopentanoic acid + L-Glutamate (R02199, EC 2.6.1.42). Catalysed by branched-chain amino acid aminotransferase: ilvE.

[Compounds on the reference map, across all species]
Acetyl-CoA; Thiamin diphosphate; Succinyl-CoA; Propanoyl-CoA; L-Leucine; 3-Methyl-2-oxobutanoic acid; Acetoacetate; L-Valine; 4-Methyl-2-oxopentanoate; Acetoacetyl-CoA; 2-Methyl-3-oxopropanoate; (S)-3-Hydroxy-3-methylglutaryl-CoA; L-Isoleucine; 2-Methylpropanoyl-CoA; (S)-3-Methyl-2-oxopentanoic acid; (S)-Methylmalonyl-CoA; (R)-3-Amino-2-methylpropanoate; (R)-Methylmalonyl-CoA; Methylmalonate; 3-Methylbutanoyl-CoA; 3-Methylcrotonyl-CoA; 3-Methylglutaconyl-CoA; L-3-Aminoisobutanoate; 2-Methylacetoacetyl-CoA; 2-Methylbut-2-enoyl-CoA; 2-Methylprop-2-enoyl-CoA; (2S,3S)-3-Hydroxy-2-methylbutanoyl-CoA; Branched chain fatty acid; 3-Hydroxyisovaleryl-CoA; (S)-3-Hydroxyisobutyryl-CoA; (S)-3-Hydroxyisobutyrate; (S)-Methylmalonate semialdehyde; Enzyme N6-(lipoyl)lysine; Enzyme N6-(dihydrolipoyl)lysine; 3-Methyl-1-hydroxybutyl-ThPP; [Dihydrolipoyllysine-residue (2-methylpropanoyl)transferase] S-(3-methylbutanoyl)dihydrolipoyllysine; 2-Methyl-1-hydroxypropyl-ThPP; [Dihydrolipoyllysine-residue (2-methylpropanoyl)transferase] S-(2-methylpropanoyl)dihydrolipoyllysine; 2-Methyl-1-hydroxybutyl-ThPP; [Dihydrolipoyllysine-residue (2-methylpropanoyl)transferase] S-(2-methylbutanoyl)dihydrolipoyllysine; (S)-2-Methylbutanoyl-CoA; 3-Hydroxyisovalerate

[Modules complete in this genome]
  Propanoyl-CoA metabolism, propanoyl-CoA => succinyl-CoA (M00741)

[Related pathways]
  Citrate cycle (TCA cycle); Pyrimidine metabolism; Valine, leucine and isoleucine biosynthesis; Propanoate metabolism; Terpenoid backbone biosynthesis
